Fatty acid synthesis in Bacteroides fragilis HMW 610
Subsystem of AGORA2 Bacteroides fragilis HMW 610, a genome-scale metabolic model of Bacteroides fragilis HMW 610, version 2.01. It holds 110 reactions and 25 genes.

- 2-methylpropionyl-ACP,isobutyryl-ACP + H+ + Malonyl-[acyl-carrier protein] => 4-methyl-3-oxo-pentanoyl-ACP + acyl carrier protein + CO2 in the cytosol. 2-methylpropionyl-ACPmalonyl-[acyl-carrier-protein] C-acyltransferase (decarboxylating) (EC 2.3.1.41), encoded by HMPREF1203_RS01480 and (HMPREF1203_RS10160 or HMPREF1203_RS10180 or HMPREF1203_RS04555 or HMPREF1203_RS15740 or HMPREF1203_RS09730). MetaNetX MNXR47568.
- 4-methyl-3-oxo-pentanoyl-ACP + H+ + NADPH <=> 4-methyl-3-hydroxy-pentanoyl-ACP + NADP+ in the cytosol. 4-methyl-3-oxo-pentanoyl-ACPNADP+ oxidoreductase (EC 1.1.1.100), encoded by HMPREF1203_RS11695 or HMPREF1203_RS10165 or HMPREF1203_RS05435 or HMPREF1203_RS09725 or HMPREF1203_RS14185. MetaNetX MNXR27684.
- 3-methylbutanoyl-ACP,isovaleryl-ACP + H+ + Malonyl-[acyl-carrier protein] => 5-methyl-3-oxo-hexanoyl-ACP + acyl carrier protein + CO2 in the cytosol. 3-methylbutanoyl-ACPmalonyl-[acyl-carrier-protein] C-acyltransferase (decarboxylating) (EC 2.3.1.41), encoded by HMPREF1203_RS01480 and (HMPREF1203_RS10180 or HMPREF1203_RS10160 or HMPREF1203_RS04555 or HMPREF1203_RS15740 or HMPREF1203_RS09730). MetaNetX MNXR47561.
- 5-methyl-3-oxo-hexanoyl-ACP + H+ + NADPH <=> 5-methyl-3-hydroxy-hexanoyl-ACP + NADP+ in the cytosol. 5-methyl-3-oxo-hexanoyl-ACPNADP+ oxidoreductase (EC 1.1.1.100), encoded by HMPREF1203_RS05435 or HMPREF1203_RS09725 or HMPREF1203_RS10165 or HMPREF1203_RS11695 or HMPREF1203_RS14185. MetaNetX MNXR27659.
- 5-methyl-3-hydroxy-hexanoyl-ACP => 5-methyl-trans-hex-2-enoyl-ACP + H2O in the cytosol. 5-methyl-3-hydroxy-hexanoyl-ACP hydro-lyase (EC 4.2.1.59), no gene assigned. MetaNetX MNXR27660.
- 5-methyl-trans-hex-2-enoyl-ACP + H+ + NADH => 5-methyl-hexanoyl-ACP + NAD+ in the cytosol. 5-methyl-trans-hex-2-enoyl-ACPNAD+ oxidoreductase (A-specific) (EC 1.3.1.9), encoded by HMPREF1203_RS08040. MetaNetX MNXR27713.
- 5-methyl-hexanoyl-ACP + H+ + Malonyl-[acyl-carrier protein] => 7-methyl-3-oxo-octanoyl-ACP + acyl carrier protein + CO2 in the cytosol. 5-methyl-hexanoyl-ACPmalonyl-[acyl-carrier-protein] C-acyltransferase (decarboxylating) (EC 2.3.1.41), encoded by (HMPREF1203_RS09730 or HMPREF1203_RS10160 or HMPREF1203_RS10180 or HMPREF1203_RS04555 or HMPREF1203_RS15740) and HMPREF1203_RS01480. MetaNetX MNXR47562.
- 7-methyl-3-oxo-octanoyl-ACP + H+ + NADPH <=> 7-methyl-3-hydroxy-octanoyl-ACP + NADP+ in the cytosol. 7-methyl-3-oxo-octanoyl-ACPNADP+ oxidoreductase (EC 1.1.1.100), encoded by HMPREF1203_RS14185 or HMPREF1203_RS10165 or HMPREF1203_RS05435 or HMPREF1203_RS09725 or HMPREF1203_RS11695. MetaNetX MNXR27663.
- 7-methyl-3-hydroxy-octanoyl-ACP => 7-methyl-trans-oct-2-enoyl-ACP + H2O in the cytosol. 7-methyl-3-hydroxy-octanoyl-ACP hydro-lyase (EC 4.2.1.59), no gene assigned. MetaNetX MNXR27664.
- 7-methyl-trans-oct-2-enoyl-ACP + H+ + NADH => 7-methyl-octanoyl-ACP + NAD+ in the cytosol. 7-methyl-trans-oct-2-enoyl-ACPNAD+ oxidoreductase (A-specific) (EC 1.3.1.9), encoded by HMPREF1203_RS08040. MetaNetX MNXR27714.
- 7-methyl-octanoyl-ACP + H+ + Malonyl-[acyl-carrier protein] => 9-methyl-3-oxo-decanoyl-ACP + acyl carrier protein + CO2 in the cytosol. 7-methyl-octanoyl-ACPmalonyl-[acyl-carrier-protein] C-acyltransferase (decarboxylating) (EC 2.3.1.41), encoded by HMPREF1203_RS01480 and (HMPREF1203_RS09730 or HMPREF1203_RS10180 or HMPREF1203_RS10160 or HMPREF1203_RS04555 or HMPREF1203_RS15740). MetaNetX MNXR47563.
- 9-methyl-3-oxo-decanoyl-ACP + H+ + NADPH <=> 9-methyl-3-hydroxy-decanoyl-ACP + NADP+ in the cytosol. 9-methyl-3-oxo-decanoyl-ACPNADP+ oxidoreductase (EC 1.1.1.100), encoded by HMPREF1203_RS14185 or HMPREF1203_RS10165 or HMPREF1203_RS05435 or HMPREF1203_RS09725 or HMPREF1203_RS11695. MetaNetX MNXR27667.
- 9-methyl-3-hydroxy-decanoyl-ACP => 9-methyl-trans-dec-2-enoyl-ACP + H2O in the cytosol. 9-methyl-3-hydroxy-decanoyl-ACP hydro-lyase (EC 4.2.1.59), no gene assigned. MetaNetX MNXR27668.
- 9-methyl-trans-dec-2-enoyl-ACP + H+ + NADH => 9-methyl-decanoyl-ACP + NAD+ in the cytosol. 9-methyl-trans-dec-2-enoyl-ACPNAD+ oxidoreductase (A-specific) (EC 1.3.1.9), encoded by HMPREF1203_RS08040. MetaNetX MNXR27715.
- 9-methyl-decanoyl-ACP + H+ + Malonyl-[acyl-carrier protein] => 11-methyl-3-oxo-dodecanoyl-ACP + acyl carrier protein + CO2 in the cytosol. 9-methyl-decanoyl-ACPmalonyl-[acyl-carrier-protein] C-acyltransferase (decarboxylating) (EC 2.3.1.41), encoded by HMPREF1203_RS01480 and (HMPREF1203_RS09730 or HMPREF1203_RS15740 or HMPREF1203_RS04555 or HMPREF1203_RS10160 or HMPREF1203_RS10180). MetaNetX MNXR47564.
- 11-methyl-3-oxo-dodecanoyl-ACP + H+ + NADPH <=> 11-methyl-3-hydroxy-dodecanoyl-ACP + NADP+ in the cytosol. 11-methyl-3-oxo-dodecanoyl-ACPNADP+ oxidoreductase (EC 1.1.1.100), encoded by HMPREF1203_RS14185 or HMPREF1203_RS11695 or HMPREF1203_RS09725 or HMPREF1203_RS05435 or HMPREF1203_RS10165. MetaNetX MNXR27671.
- 11-methyl-3-hydroxy-dodecanoyl-ACP => 11-methyl-trans-dodec-2-enoyl-ACP + H2O in the cytosol. 11-methyl-3-hydroxy-dodecanoyl-ACP hydro-lyase (EC 4.2.1.59), no gene assigned. MetaNetX MNXR27672.
- 11-methyl-trans-dodec-2-enoyl-ACP + H+ + NADH => 11-methyl-dodecanoyl-ACP + NAD+ in the cytosol. 11-methyl-trans-dodec-2-enoyl-ACPNAD+ oxidoreductase (A-specific) (EC 1.3.1.9), encoded by HMPREF1203_RS08040. MetaNetX MNXR27716.
- 11-methyl-dodecanoyl-ACP + H+ + Malonyl-[acyl-carrier protein] => 13-methyl-3-oxo-tetra-decanoyl-ACP + acyl carrier protein + CO2 in the cytosol. 11-methyl-dodecanoyl-ACPmalonyl-[acyl-carrier-protein] C-acyltransferase (decarboxylating) (EC 2.3.1.41), encoded by HMPREF1203_RS01480 and (HMPREF1203_RS09730 or HMPREF1203_RS10160 or HMPREF1203_RS10180 or HMPREF1203_RS04555 or HMPREF1203_RS15740). MetaNetX MNXR47565.
- 13-methyl-3-oxo-tetra-decanoyl-ACP + H+ + NADPH <=> 13-methyl-3-hydroxy-tetra-decanoyl-ACP + NADP+ in the cytosol. 13-methyl-3-oxo-tetra-decanoyl-ACPNADP+ oxidoreductase (EC 1.1.1.100), encoded by HMPREF1203_RS14185 or HMPREF1203_RS05435 or HMPREF1203_RS09725 or HMPREF1203_RS10165 or HMPREF1203_RS11695. MetaNetX MNXR27675.
- 13-methyl-3-hydroxy-tetra-decanoyl-ACP => 13-methyl-trans-tetra-dec-2-enoyl-ACP + H2O in the cytosol. 13-methyl-3-hydroxy-tetra-decanoyl-ACP hydro-lyase (EC 4.2.1.59), no gene assigned. MetaNetX MNXR27676.
- 13-methyl-trans-tetra-dec-2-enoyl-ACP + H+ + NADH => 13-methyl-tetra-decanoyl-ACP + NAD+ in the cytosol. 13-methyl-trans-tetra-dec-2-enoyl-ACPNAD+ oxidoreductase (A-specific) (EC 1.3.1.9), encoded by HMPREF1203_RS08040. MetaNetX MNXR27717.
- 13-methyl-tetra-decanoyl-ACP + H+ + Malonyl-[acyl-carrier protein] => 15-methyl-3-oxo-hexa-decanoyl-ACP + acyl carrier protein + CO2 in the cytosol. 13-methyl-tetra-decanoyl-ACPmalonyl-[acyl-carrier-protein] C-acyltransferase (decarboxylating) (EC 2.3.1.41), encoded by HMPREF1203_RS01480 and (HMPREF1203_RS09730 or HMPREF1203_RS10160 or HMPREF1203_RS10180 or HMPREF1203_RS15740 or HMPREF1203_RS04555). MetaNetX MNXR47566.
- 15-methyl-3-oxo-hexa-decanoyl-ACP + H+ + NADPH <=> 15-methyl-3-hydroxy-hexa-decanoyl-ACP + NADP+ in the cytosol. 15-methyl-3-oxo-hexa-decanoyl-ACPNADP+ oxidoreductase (EC 1.1.1.100), encoded by HMPREF1203_RS14185 or HMPREF1203_RS11695 or HMPREF1203_RS10165 or HMPREF1203_RS05435 or HMPREF1203_RS09725. MetaNetX MNXR27679.
- 15-methyl-3-hydroxy-hexa-decanoyl-ACP => 15-methyl-trans-hexa-dec-2-enoyl-ACP + H2O in the cytosol. 15-methyl-3-hydroxy-hexa-decanoyl-ACP hydro-lyase (EC 4.2.1.59), no gene assigned. MetaNetX MNXR27680.
- 15-methyl-trans-hexa-dec-2-enoyl-ACP + H+ + NADH => 15-methyl-hexa-decanoyl-ACP + NAD+ in the cytosol. 15-methyl-trans-hexa-dec-2-enoyl-ACPNAD+ oxidoreductase (A-specific) (EC 1.3.1.9), encoded by HMPREF1203_RS08040. MetaNetX MNXR27718.
- 2-methylbutanoyl-ACP,2-methylbutyryl-ACP + H+ + Malonyl-[acyl-carrier protein] => 4-methyl-3-oxo-hexanoyl-ACP + acyl carrier protein + CO2 in the cytosol. 4-methyl-3-oxo-hexanoyl-ACPmalonyl-[acyl-carrier-protein] C-acyltransferase (decarboxylating) (EC 2.3.1.41), encoded by (HMPREF1203_RS09730 or HMPREF1203_RS04555 or HMPREF1203_RS15740 or HMPREF1203_RS10160 or HMPREF1203_RS10180) and HMPREF1203_RS01480. MetaNetX MNXR47554.
- 4-methyl-3-oxo-hexanoyl-ACP + H+ + NADPH <=> 4-methyl-3-hydroxy-hexanoyl-ACP + NADP+ in the cytosol. 4-methyl-3-oxo-hexanoyl-ACPNADP+ oxidoreductase (EC 1.1.1.100), encoded by HMPREF1203_RS14185 or HMPREF1203_RS11695 or HMPREF1203_RS09725 or HMPREF1203_RS05435 or HMPREF1203_RS10165. MetaNetX MNXR27634.
- 4-methyl-3-hydroxy-hexanoyl-ACP => 4-methyl-trans-hex-2-enoyl-ACP + H2O in the cytosol. 4-methyl-3-hydroxy-hexanoyl-ACP hydro-lyase (EC 4.2.1.59), no gene assigned. MetaNetX MNXR27635.
- 4-methyl-trans-hex-2-enoyl-ACP + H+ + NADH => 4-methyl-hexanoyl-ACP + NAD+ in the cytosol. 4-methyl-trans-hex-2-enoyl-ACPNAD+ oxidoreductase (A-specific) (EC 1.3.1.9), encoded by HMPREF1203_RS08040. MetaNetX MNXR27707.
- 4-methyl-hexanoyl-ACP + H+ + Malonyl-[acyl-carrier protein] => 6-methyl-3-oxo-octanoyl-ACP + acyl carrier protein + CO2 in the cytosol. 4-methyl-hexanoyl-ACPmalonyl-[acyl-carrier-protein] C-acyltransferase (decarboxylating) (EC 2.3.1.41), encoded by HMPREF1203_RS01480 and (HMPREF1203_RS15740 or HMPREF1203_RS04555 or HMPREF1203_RS10160 or HMPREF1203_RS10180 or HMPREF1203_RS09730). MetaNetX MNXR47555.
- 6-methyl-3-oxo-octanoyl-ACP + H+ + NADPH <=> 6-methyl-3-hydroxy-octanoyl-ACP + NADP+ in the cytosol. 6-methyl-3-oxo-octanoyl-ACPNADP+ oxidoreductase (EC 1.1.1.100), encoded by HMPREF1203_RS11695 or HMPREF1203_RS10165 or HMPREF1203_RS05435 or HMPREF1203_RS09725 or HMPREF1203_RS14185. MetaNetX MNXR27638.
- 6-methyl-3-hydroxy-octanoyl-ACP => 6-methyl-trans-oct-2-enoyl-ACP + H2O in the cytosol. 6-methyl-3-hydroxy-octanoyl-ACP hydro-lyase (EC 4.2.1.59), no gene assigned. MetaNetX MNXR27639.
- 6-methyl-trans-oct-2-enoyl-ACP + H+ + NADH => 6-methyl-octanoyl-ACP + NAD+ in the cytosol. 6-methyl-trans-oct-2-enoyl-ACPNAD+ oxidoreductase (A-specific) (EC 1.3.1.9), encoded by HMPREF1203_RS08040. MetaNetX MNXR27708.
- 6-methyl-octanoyl-ACP + H+ + Malonyl-[acyl-carrier protein] => 8-methyl-3-oxo-decanoyl-ACP + acyl carrier protein + CO2 in the cytosol. 6-methyl-octanoyl-ACPmalonyl-[acyl-carrier-protein] C-acyltransferase (decarboxylating) (EC 2.3.1.41), encoded by HMPREF1203_RS01480 and (HMPREF1203_RS09730 or HMPREF1203_RS04555 or HMPREF1203_RS15740 or HMPREF1203_RS10180 or HMPREF1203_RS10160). MetaNetX MNXR47556.
- 8-methyl-3-oxo-decanoyl-ACP + H+ + NADPH <=> 8-methyl-3-hydroxy-decanoyl-ACP + NADP+ in the cytosol. 8-methyl-3-oxo-decanoyl-ACPNADP+ oxidoreductase (EC 1.1.1.100), encoded by HMPREF1203_RS14185 or HMPREF1203_RS11695 or HMPREF1203_RS09725 or HMPREF1203_RS05435 or HMPREF1203_RS10165. MetaNetX MNXR27642.
- 8-methyl-3-hydroxy-decanoyl-ACP => 8-methyl-trans-dec-2-enoyl-ACP + H2O in the cytosol. 8-methyl-3-hydroxy-decanoyl-ACP hydro-lyase (EC 4.2.1.59), no gene assigned. MetaNetX MNXR27643.
- 8-methyl-trans-dec-2-enoyl-ACP + H+ + NADH => 8-methyl-decanoyl-ACP + NAD+ in the cytosol. 8-methyl-trans-dec-2-enoyl-ACPNAD+ oxidoreductase (A-specific) (EC 1.3.1.9), encoded by HMPREF1203_RS08040. MetaNetX MNXR27709.
- 8-methyl-decanoyl-ACP + H+ + Malonyl-[acyl-carrier protein] => 10-methyl-3-oxo-dodecanoyl-ACP + acyl carrier protein + CO2 in the cytosol. 8-methyl-decanoyl-ACPmalonyl-[acyl-carrier-protein] C-acyltransferase (decarboxylating) (EC 2.3.1.41), encoded by (HMPREF1203_RS10180 or HMPREF1203_RS10160 or HMPREF1203_RS04555 or HMPREF1203_RS15740 or HMPREF1203_RS09730) and HMPREF1203_RS01480. MetaNetX MNXR47557.
- 10-methyl-3-oxo-dodecanoyl-ACP + H+ + NADPH <=> 10-methyl-3-hydroxy-dodecanoyl-ACP + NADP+ in the cytosol. 10-methyl-3-oxo-dodecanoyl-ACPNADP+ oxidoreductase (EC 1.1.1.100), encoded by HMPREF1203_RS11695 or HMPREF1203_RS05435 or HMPREF1203_RS10165 or HMPREF1203_RS09725 or HMPREF1203_RS14185. MetaNetX MNXR27646.
- 10-methyl-3-hydroxy-dodecanoyl-ACP => 10-methyl-trans-dodec-2-enoyl-ACP + H2O in the cytosol. 10-methyl-3-hydroxy-dodecanoyl-ACP hydro-lyase (EC 4.2.1.59), no gene assigned. MetaNetX MNXR27647.
- 10-methyl-trans-dodec-2-enoyl-ACP + H+ + NADH => 10-methyl-dodecanoyl-ACP + NAD+ in the cytosol. 10-methyl-trans-dodec-2-enoyl-ACPNAD+ oxidoreductase (A-specific) (EC 1.3.1.9), encoded by HMPREF1203_RS08040. MetaNetX MNXR27710.
- 10-methyl-dodecanoyl-ACP + H+ + Malonyl-[acyl-carrier protein] => 12-methyl-3-oxo-tetra-decanoyl-ACP + acyl carrier protein + CO2 in the cytosol. 10-methyl-dodecanoyl-ACPmalonyl-[acyl-carrier-protein] C-acyltransferase (decarboxylating) (EC 2.3.1.41), encoded by HMPREF1203_RS01480 and (HMPREF1203_RS09730 or HMPREF1203_RS04555 or HMPREF1203_RS15740 or HMPREF1203_RS10180 or HMPREF1203_RS10160). MetaNetX MNXR47558.
- 12-methyl-3-oxo-tetra-decanoyl-ACP + H+ + NADPH <=> 12-methyl-3-hydroxy-tetra-decanoyl-ACP + NADP+ in the cytosol. 12-methyl-3-oxo-tetra-decanoyl-ACPNADP+ oxidoreductase (EC 1.1.1.100), encoded by HMPREF1203_RS14185 or HMPREF1203_RS11695 or HMPREF1203_RS05435 or HMPREF1203_RS10165 or HMPREF1203_RS09725. MetaNetX MNXR27650.
- 12-methyl-3-hydroxy-tetra-decanoyl-ACP => 12-methyl-trans-tetra-dec-2-enoyl-ACP + H2O in the cytosol. 12-methyl-3-hydroxy-tetra-decanoyl-ACP hydro-lyase (EC 4.2.1.59), no gene assigned. MetaNetX MNXR27651.
- 12-methyl-trans-tetra-dec-2-enoyl-ACP + H+ + NADH => 12-methyl-tetra-decanoyl-ACP + NAD+ in the cytosol. 12-methyl-trans-tetra-dec-2-enoyl-ACPNAD+ oxidoreductase (A-specific) (EC 1.3.1.9), encoded by HMPREF1203_RS08040. MetaNetX MNXR27711.
- 12-methyl-tetra-decanoyl-ACP + H+ + Malonyl-[acyl-carrier protein] => 14-methyl-3-oxo-hexa-decanoyl-ACP + acyl carrier protein + CO2 in the cytosol. 12-methyl-tetra-decanoyl-ACPmalonyl-[acyl-carrier-protein] C-acyltransferase (decarboxylating) (EC 2.3.1.41), encoded by HMPREF1203_RS01480 and (HMPREF1203_RS10180 or HMPREF1203_RS10160 or HMPREF1203_RS15740 or HMPREF1203_RS04555 or HMPREF1203_RS09730). MetaNetX MNXR47559.
- 14-methyl-3-oxo-hexa-decanoyl-ACP + H+ + NADPH <=> 14-methyl-3-hydroxy-hexa-decanoyl-ACP + NADP+ in the cytosol. 14-methyl-3-oxo-hexa-decanoyl-ACPNADP+ oxidoreductase (EC 1.1.1.100), encoded by HMPREF1203_RS14185 or HMPREF1203_RS10165 or HMPREF1203_RS05435 or HMPREF1203_RS09725 or HMPREF1203_RS11695. MetaNetX MNXR27654.
- 14-methyl-3-hydroxy-hexa-decanoyl-ACP => 14-methyl-trans-hexa-dec-2-enoyl-ACP + H2O in the cytosol. 14-methyl-3-hydroxy-hexa-decanoyl-ACP hydro-lyase (EC 4.2.1.59), no gene assigned. MetaNetX MNXR27655.
- 14-methyl-trans-hexa-dec-2-enoyl-ACP + H+ + NADH => 14-methyl-hexa-decanoyl-ACP + NAD+ in the cytosol. 14-methyl-trans-hexa-dec-2-enoyl-ACPNAD+ oxidoreductase (A-specific) (EC 1.3.1.9), encoded by HMPREF1203_RS08040. MetaNetX MNXR27712.
- 10-methyl-trans-undec-2-enoyl-ACP + H+ + NADH => 10-methyl-undecanoyl-ACP + NAD+ in the cytosol. 10-methyl-trans-undec-2-enoyl-ACPNAD+ oxidoreductase (A-specific) (EC 1.3.1.9), encoded by HMPREF1203_RS08040. MetaNetX MNXR27722.
- 10-methyl-undecanoyl-ACP + H+ + Malonyl-[acyl-carrier protein] => 12-methyl-3-oxo-tridecanoyl-ACP + acyl carrier protein + CO2 in the cytosol. 10-methyl-undecanoyl-ACPmalonyl-[acyl-carrier-protein] C-acyltransferase (decarboxylating) (EC 2.3.1.41), encoded by (HMPREF1203_RS09730 or HMPREF1203_RS10180 or HMPREF1203_RS10160 or HMPREF1203_RS15740 or HMPREF1203_RS04555) and HMPREF1203_RS01480. MetaNetX MNXR47572.
- 12-methyl-3-oxo-tridecanoyl-ACP + H+ + NADPH <=> 12-methyl-3-hydroxy-tridecanoyl-ACP + NADP+ in the cytosol. 12-methyl-3-oxo-tridecanoyl-ACPNADP+ oxidoreductase (EC 1.1.1.100), encoded by HMPREF1203_RS11695 or HMPREF1203_RS10165 or HMPREF1203_RS05435 or HMPREF1203_RS09725 or HMPREF1203_RS14185. MetaNetX MNXR27700.
- 12-methyl-trans-tridec-2-enoyl-ACP + H+ + NADH => 12-methyl-tridecanoyl-ACP + NAD+ in the cytosol. 12-methyl-trans-tridec-2-enoyl-ACPNAD+ oxidoreductase (A-specific) (EC 1.3.1.9), encoded by HMPREF1203_RS08040. MetaNetX MNXR27723.
- 12-methyl-tridecanoyl-ACP + H+ + Malonyl-[acyl-carrier protein] => 14-methyl-3-oxo-pentadecanoyl-ACP + acyl carrier protein + CO2 in the cytosol. 12-methyl-tridecanoyl-ACPmalonyl-[acyl-carrier-protein] C-acyltransferase (decarboxylating) (EC 2.3.1.41), encoded by HMPREF1203_RS01480 and (HMPREF1203_RS09730 or HMPREF1203_RS04555 or HMPREF1203_RS15740 or HMPREF1203_RS10160 or HMPREF1203_RS10180). MetaNetX MNXR47573.
- 14-methyl-3-oxo-pentadecanoyl-ACP + H+ + NADPH <=> 14-methyl-3-hydroxy-pentadecanoyl-ACP + NADP+ in the cytosol. 14-methyl-3-oxo-pentadecanoyl-ACPNADP+ oxidoreductase (EC 1.1.1.100), encoded by HMPREF1203_RS11695 or HMPREF1203_RS05435 or HMPREF1203_RS09725 or HMPREF1203_RS10165 or HMPREF1203_RS14185. MetaNetX MNXR27704.
- 14-methyl-trans-pentadec-2-enoyl-ACP + H+ + NADH => 14-methyl-pentadecanoyl-ACP + NAD+ in the cytosol. 14-methyl-trans-pentadec-2-enoyl-ACPNAD+ oxidoreductase (A-specific) (EC 1.3.1.9), encoded by HMPREF1203_RS08040. MetaNetX MNXR27724.
- 4-methyl-trans-pent-2-enoyl-ACP + H+ + NADH => 4-methyl-pentanoyl-ACP + NAD+ in the cytosol. 4-methyl-trans-pent-2-enoyl-ACPNAD+ oxidoreductase (A-specific) (EC 1.3.1.9), encoded by HMPREF1203_RS08040. MetaNetX MNXR27719.
- 4-methyl-pentanoyl-ACP + H+ + Malonyl-[acyl-carrier protein] => 6-methyl-3-oxo-heptanoyl-ACP + acyl carrier protein + CO2 in the cytosol. 4-methyl-pentanoyl-ACPmalonyl-[acyl-carrier-protein] C-acyltransferase (decarboxylating) (EC 2.3.1.41), encoded by HMPREF1203_RS01480 and (HMPREF1203_RS04555 or HMPREF1203_RS15740 or HMPREF1203_RS10160 or HMPREF1203_RS10180 or HMPREF1203_RS09730). MetaNetX MNXR47569.
- 6-methyl-3-oxo-heptanoyl-ACP + H+ + NADPH <=> 6-methyl-3-hydroxy-heptanoyl-ACP + NADP+ in the cytosol. 6-methyl-3-oxo-heptanoyl-ACPNADP+ oxidoreductase (EC 1.1.1.100), encoded by HMPREF1203_RS09725 or HMPREF1203_RS05435 or HMPREF1203_RS10165 or HMPREF1203_RS11695 or HMPREF1203_RS14185. MetaNetX MNXR27688.
- 6-methyl-trans-hept-2-enoyl-ACP + H+ + NADH => 6-methyl-heptanoyl-ACP + NAD+ in the cytosol. 6-methyl-trans-hept-2-enoyl-ACPNAD+ oxidoreductase (A-specific) (EC 1.3.1.9), encoded by HMPREF1203_RS08040. MetaNetX MNXR27720.
- 6-methyl-heptanoyl-ACP + H+ + Malonyl-[acyl-carrier protein] => 8-methyl-3-oxo-nonanoyl-ACP + acyl carrier protein + CO2 in the cytosol. 6-methyl-heptanoyl-ACPmalonyl-[acyl-carrier-protein] C-acyltransferase (decarboxylating) (EC 2.3.1.41), encoded by HMPREF1203_RS01480 and (HMPREF1203_RS15740 or HMPREF1203_RS04555 or HMPREF1203_RS10180 or HMPREF1203_RS10160 or HMPREF1203_RS09730). MetaNetX MNXR47570.
- 8-methyl-3-oxo-nonanoyl-ACP + H+ + NADPH <=> 8-methyl-3-hydroxy-nonanoyl-ACP + NADP+ in the cytosol. 8-methyl-3-oxo-nonanoyl-ACPNADP+ oxidoreductase (EC 1.1.1.100), encoded by HMPREF1203_RS14185 or HMPREF1203_RS11695 or HMPREF1203_RS05435 or HMPREF1203_RS09725 or HMPREF1203_RS10165. MetaNetX MNXR27692.
- 8-methyl-trans-non-2-enoyl-ACP + H+ + NADH => 8-methyl-nonanoyl-ACP + NAD+ in the cytosol. 8-methyl-trans-non-2-enoyl-ACPNAD+ oxidoreductase (A-specific) (EC 1.3.1.9), encoded by HMPREF1203_RS08040. MetaNetX MNXR27721.
- 8-methyl-nonanoyl-ACP + H+ + Malonyl-[acyl-carrier protein] => 10-methyl-3-oxo-undecanoyl-ACP + acyl carrier protein + CO2 in the cytosol. 8-methyl-nonanoyl-ACPmalonyl-[acyl-carrier-protein] C-acyltransferase (decarboxylating) (EC 2.3.1.41), encoded by HMPREF1203_RS01480 and (HMPREF1203_RS09730 or HMPREF1203_RS04555 or HMPREF1203_RS15740 or HMPREF1203_RS10160 or HMPREF1203_RS10180). MetaNetX MNXR47571.
- 10-methyl-3-oxo-undecanoyl-ACP + H+ + NADPH <=> 10-methyl-3-hydroxy-undecanoyl-ACP + NADP+ in the cytosol. 10-methyl-3-oxo-undecanoyl-ACPNADP+ oxidoreductase (EC 1.1.1.100), encoded by HMPREF1203_RS05435 or HMPREF1203_RS10165 or HMPREF1203_RS09725 or HMPREF1203_RS11695 or HMPREF1203_RS14185. MetaNetX MNXR27696.
- ATP + CoA + tetradecanoate (n-C14:0) => AMP + Diphosphate + Tetradecanoyl-CoA (n-C14:0CoA) in the cytosol. Fatty-Acid- Coenzyme A Ligase (Tetradecanoate) (EC 6.2.1.3), encoded by WP_032538112.1 or WP_005812058.1 or HMPREF1203_RS12725 or HMPREF1203_RS02075 or HMPREF1203_RS11690 or WP_005808472.1 or HMPREF1203_RS03060 or HMPREF1203_RS20845 or WP_005777459.1 or HMPREF1203_RS10175 or HMPREF1203_RS11605.
- ATP + CoA + Hexadecanoate (n-C16:0) => AMP + Palmitoyl-CoA (n-C16:0CoA) + Diphosphate in the cytosol. C160 Fatty Acid Activation (EC 6.2.1.3), encoded by HMPREF1203_RS10175 or HMPREF1203_RS11605 or WP_005777459.1 or WP_005812058.1 or WP_032538112.1 or WP_005808472.1 or HMPREF1203_RS03060 or HMPREF1203_RS11690 or HMPREF1203_RS20845 or HMPREF1203_RS02075 or HMPREF1203_RS12725.
- ATP + CoA + Hexadecenoate (n-C16:1) <=> AMP + Hexadecenoyl-CoA (n-C16:1CoA) + Diphosphate in the cytosol. Fatty-Acid- Coenzyme A Ligase (Hexadecenoate), encoded by WP_032538112.1 or WP_005812058.1 or HMPREF1203_RS02075 or HMPREF1203_RS12725 or HMPREF1203_RS03060 or WP_005808472.1 or HMPREF1203_RS11690 or HMPREF1203_RS20845 or WP_005777459.1 or HMPREF1203_RS10175 or HMPREF1203_RS11605. MetaNetX MNXR99156.
- ATP + CoA + octadecanoate (n-C18:0) => AMP + Diphosphate + Stearoyl-CoA (n-C18:0CoA) in the cytosol. C180 Fatty Acid Activation (EC 6.2.1.3), encoded by WP_005777459.1 or HMPREF1203_RS11605 or HMPREF1203_RS10175 or HMPREF1203_RS12725 or HMPREF1203_RS02075 or WP_005808472.1 or HMPREF1203_RS03060 or HMPREF1203_RS11690 or HMPREF1203_RS20845 or WP_032538112.1 or WP_005812058.1.
- ATP + CoA + octadecenoate (n-C18:1) => AMP + Octadecenoyl-CoA (n-C18:1CoA) + Diphosphate in the cytosol. C181 Fatty Acid Activation (EC 6.2.1.3), encoded by HMPREF1203_RS20845 or HMPREF1203_RS03060 or WP_005808472.1 or HMPREF1203_RS11690 or HMPREF1203_RS12725 or HMPREF1203_RS02075 or WP_005812058.1 or WP_032538112.1 or HMPREF1203_RS10175 or HMPREF1203_RS11605 or WP_005777459.1.
- ATP + CoA + Fatty acid (Anteiso-C15:0) <=> fa4coa,Anteiso-C15:0 CoA Anteisopentadecanoyl-CoA + AMP + Diphosphate in the cytosol. fatty-acid--CoA ligase (ANTEISO15) (EC 6.2.1.3), encoded by HMPREF1203_RS11605 or HMPREF1203_RS10175 or WP_005777459.1 or WP_005808472.1 or HMPREF1203_RS03060 or HMPREF1203_RS11690 or HMPREF1203_RS20845 or HMPREF1203_RS12725 or HMPREF1203_RS02075 or WP_005812058.1 or WP_032538112.1. MetaNetX MNXR27602.
- ATP + CoA + Fatty acid (Anteiso-C17:0) <=> fa12coa,Anteiso-C17:0 CoA Anteisoheptadecanoyl-CoA + AMP + Diphosphate in the cytosol. fatty-acid--CoA ligase (ANTEISO17) (EC 6.2.1.3), encoded by WP_032538112.1 or WP_005812058.1 or HMPREF1203_RS02075 or HMPREF1203_RS12725 or HMPREF1203_RS03060 or WP_005808472.1 or HMPREF1203_RS11690 or HMPREF1203_RS20845 or WP_005777459.1 or HMPREF1203_RS11605 or HMPREF1203_RS10175. MetaNetX MNXR27605.
- ATP + CoA + Fatty acid (Iso-C14:0) <=> AMP + fa1coa,Iso-C14:0 CoA Isotetradecanoyl-CoA + Diphosphate in the cytosol. fatty-acid--CoA ligase (ISO14) (EC 6.2.1.3), encoded by HMPREF1203_RS10175 or HMPREF1203_RS11605 or WP_005777459.1 or WP_005812058.1 or WP_032538112.1 or HMPREF1203_RS20845 or WP_005808472.1 or HMPREF1203_RS03060 or HMPREF1203_RS11690 or HMPREF1203_RS02075 or HMPREF1203_RS12725. MetaNetX MNXR27601.
- ATP + CoA + Fatty acid (Iso-C15:0) <=> AMP + fa3coa,Iso-C15:0 CoA Isopentadecanoyl-CoA + Diphosphate in the cytosol. fatty-acid--CoA ligase (ISO15) (EC 6.2.1.3), encoded by HMPREF1203_RS12725 or HMPREF1203_RS02075 or WP_005808472.1 or HMPREF1203_RS11690 or HMPREF1203_RS03060 or HMPREF1203_RS20845 or WP_032538112.1 or WP_005812058.1 or WP_005777459.1 or HMPREF1203_RS10175 or HMPREF1203_RS11605. MetaNetX MNXR27603.
- ATP + CoA + Fatty acid (iso-C16:0) <=> AMP + fa6coa,Iso-C16:0 CoA Isohexadecanoyl-CoA + Diphosphate in the cytosol. fatty-acid--CoA ligase (ISO16) (EC 6.2.1.3), encoded by HMPREF1203_RS11605 or HMPREF1203_RS10175 or WP_005777459.1 or HMPREF1203_RS20845 or HMPREF1203_RS03060 or WP_005808472.1 or HMPREF1203_RS11690 or HMPREF1203_RS02075 or HMPREF1203_RS12725 or WP_005812058.1 or WP_032538112.1. MetaNetX MNXR27604.
- ATP + CoA + Fatty acid (Iso-C17:0) <=> AMP + fa11coa, Iso-C17:0 CoA Isoheptadecanoyl-CoA + Diphosphate in the cytosol. fatty-acid--CoA ligase (ISO17) (EC 6.2.1.3), encoded by WP_005777459.1 or HMPREF1203_RS11605 or HMPREF1203_RS10175 or WP_032538112.1 or WP_005812058.1 or HMPREF1203_RS12725 or HMPREF1203_RS02075 or HMPREF1203_RS20845 or WP_005808472.1 or HMPREF1203_RS11690 or HMPREF1203_RS03060. MetaNetX MNXR27606.
- Acetyl-ACP + H+ + Malonyl-[acyl-carrier protein] => acyl carrier protein + Acetoacetyl-ACP + CO2 in the cytosol. beta-ketoacyl-ACP synthase (EC 2.3.1.41), encoded by ((HMPREF1203_RS09730 or HMPREF1203_RS10160 or HMPREF1203_RS10180 or HMPREF1203_RS04555 or HMPREF1203_RS15740) and HMPREF1203_RS01480) or HMPREF1203_RS14495. MetaNetX MNXR83172.
- Acetoacetyl-ACP + H+ + NADPH <=> (3R)-3-Hydroxyacyl-[acyl-carrier protein] + NADP+ in the cytosol. 3-oxoacyl-[acyl-carrier-protein] reductase (n-C4:0) (EC 1.1.1.100), encoded by HMPREF1203_RS14185 or HMPREF1203_RS10165 or HMPREF1203_RS05435 or HMPREF1203_RS09725 or HMPREF1203_RS11695. MetaNetX MNXR74285.
- (3R)-3-Hydroxyacyl-[acyl-carrier protein] => But-2-enoyl-[acyl-carrier protein] + H2O in the cytosol. 3-hydroxyacyl-[acyl-carrier-protein] dehydratase (n-C4:0) (EC 4.2.1.59), no gene assigned. MetaNetX MNXR71008.
- But-2-enoyl-[acyl-carrier protein] + H+ + NADH => Butyryl-ACP (n-C4:0ACP) + NAD+ in the cytosol. enoyl-[acyl-carrier-protein] reductase (NADH) (n-C4:0) (EC 1.3.1.9), encoded by HMPREF1203_RS08040.
- Butyryl-ACP (n-C4:0ACP) + H+ + Malonyl-[acyl-carrier protein] => 3-Oxohexanoyl-[acyl-carrier protein] + acyl carrier protein + CO2 in the cytosol. 3-oxoacyl-[acyl-carrier-protein] synthase (n-C6:0) (EC 2.3.1.41), encoded by (HMPREF1203_RS01480 and (HMPREF1203_RS15740 or HMPREF1203_RS04555 or HMPREF1203_RS10160 or HMPREF1203_RS10180 or HMPREF1203_RS09730)) or HMPREF1203_RS14495. MetaNetX MNXR81385.
- 3-Oxohexanoyl-[acyl-carrier protein] + H+ + NADPH <=> (R)-3-Hydroxyhexanoyl-[acyl-carrier protein] + NADP+ in the cytosol. 3-oxoacyl-[acyl-carrier-protein] reductase (n-C6:0) (EC 1.1.1.100), encoded by HMPREF1203_RS14185 or HMPREF1203_RS11695 or HMPREF1203_RS05435 or HMPREF1203_RS09725 or HMPREF1203_RS10165. MetaNetX MNXR68190.
- (R)-3-Hydroxyhexanoyl-[acyl-carrier protein] => H2O + trans-Hex-2-enoyl-[acyl-carrier protein] in the cytosol. 3-hydroxyacyl-[acyl-carrier-protein] dehydratase (n-C6:0) (EC 4.2.1.59), no gene assigned. MetaNetX MNXR68177.
- H+ + NADH + trans-Hex-2-enoyl-[acyl-carrier protein] => Hexanoyl-ACP (n-C6:0ACP) + NAD+ in the cytosol. enoyl-[acyl-carrier-protein] reductase (NADH) (n-C6:0) (EC 1.3.1.9), encoded by HMPREF1203_RS08040. MetaNetX MNXR68780.
- H+ + Hexanoyl-ACP (n-C6:0ACP) + Malonyl-[acyl-carrier protein] => 3-Oxooctanoyl-[acyl-carrier protein] + acyl carrier protein + CO2 in the cytosol. 3-oxoacyl-[acyl-carrier-protein] synthase (n-C8:0) (EC 2.3.1.41), encoded by ((HMPREF1203_RS09730 or HMPREF1203_RS15740 or HMPREF1203_RS04555 or HMPREF1203_RS10180 or HMPREF1203_RS10160) and HMPREF1203_RS01480) or HMPREF1203_RS14495. MetaNetX MNXR81386.
- 3-Oxooctanoyl-[acyl-carrier protein] + H+ + NADPH <=> (R)-3-Hydroxyoctanoyl-[acyl-carrier protein] + NADP+ in the cytosol. 3-oxoacyl-[acyl-carrier-protein] reductase (n-C8:0) (EC 1.1.1.100), encoded by HMPREF1203_RS14185 or HMPREF1203_RS05435 or HMPREF1203_RS09725 or HMPREF1203_RS10165 or HMPREF1203_RS11695. MetaNetX MNXR68191.
- (R)-3-Hydroxyoctanoyl-[acyl-carrier protein] => H2O + trans-Oct-2-enoyl-[acyl-carrier protein] in the cytosol. 3-hydroxyacyl-[acyl-carrier-protein] dehydratase (n-C8:0) (EC 4.2.1.59), no gene assigned. MetaNetX MNXR68178.
- H+ + NADH + trans-Oct-2-enoyl-[acyl-carrier protein] => NAD+ + Octanoyl-ACP (n-C8:0ACP) in the cytosol. enoyl-[acyl-carrier-protein] reductase (NADH) (n-C8:0) (EC 1.3.1.9), encoded by HMPREF1203_RS08040. MetaNetX MNXR68782.
- H+ + Malonyl-[acyl-carrier protein] + Octanoyl-ACP (n-C8:0ACP) => 3-Oxodecanoyl-[acyl-carrier protein] + acyl carrier protein + CO2 in the cytosol. 3-oxoacyl-[acyl-carrier-protein] synthase (n-C10:0) (EC 2.3.1.41), encoded by (HMPREF1203_RS01480 and (HMPREF1203_RS09730 or HMPREF1203_RS04555 or HMPREF1203_RS15740 or HMPREF1203_RS10160 or HMPREF1203_RS10180)) or HMPREF1203_RS14495. MetaNetX MNXR81380.
- 3-Oxodecanoyl-[acyl-carrier protein] + H+ + NADPH <=> (R)-3-Hydroxydecanoyl-[acyl-carrier protein] + NADP+ in the cytosol. 3-oxoacyl-[acyl-carrier-protein] reductase (n-C10:0) (EC 1.1.1.100), encoded by HMPREF1203_RS14185 or HMPREF1203_RS11695 or HMPREF1203_RS05435 or HMPREF1203_RS10165 or HMPREF1203_RS09725. MetaNetX MNXR68183.
- (R)-3-Hydroxydecanoyl-[acyl-carrier protein] => H2O + trans-Dec-2-enoyl-[acyl-carrier protein] in the cytosol. 3-hydroxyacyl-[acyl-carrier-protein] dehydratase (n-C10:0) (EC 4.2.1.59), no gene assigned. MetaNetX MNXR68167.
- H+ + NADH + trans-Dec-2-enoyl-[acyl-carrier protein] => Decanoyl-ACP (n-C10:0ACP) + NAD+ in the cytosol. enoyl-[acyl-carrier-protein] reductase (NADH) (n-C10:0) (EC 1.3.1.9), encoded by HMPREF1203_RS08040. MetaNetX MNXR68768.
- Decanoyl-ACP (n-C10:0ACP) + H+ + Malonyl-[acyl-carrier protein] => 3-Oxododecanoyl-[acyl-carrier protein] + acyl carrier protein + CO2 in the cytosol. 3-oxoacyl-[acyl-carrier-protein] synthase (n-C12:0) (EC 2.3.1.41), encoded by (HMPREF1203_RS01480 and (HMPREF1203_RS10160 or HMPREF1203_RS10180 or HMPREF1203_RS15740 or HMPREF1203_RS04555 or HMPREF1203_RS09730)) or HMPREF1203_RS14495. MetaNetX MNXR81381.
- 3-Oxododecanoyl-[acyl-carrier protein] + H+ + NADPH <=> (R)-3-Hydroxydodecanoyl-[acyl-carrier protein] + NADP+ in the cytosol. 3-oxoacyl-[acyl-carrier-protein] reductase (n-C12:0) (EC 1.1.1.100), encoded by HMPREF1203_RS14185 or HMPREF1203_RS11695 or HMPREF1203_RS09725 or HMPREF1203_RS05435 or HMPREF1203_RS10165. MetaNetX MNXR68184.
- (R)-3-Hydroxydodecanoyl-[acyl-carrier protein] => H2O + trans-Dodec-2-enoyl-[acyl-carrier protein] in the cytosol. 3-hydroxyacyl-[acyl-carrier-protein] dehydratase (n-C12:0) (EC 4.2.1.59), no gene assigned. MetaNetX MNXR68168.
- H+ + NADH + trans-Dodec-2-enoyl-[acyl-carrier protein] => Dodecanoyl-ACP (n-C12:0ACP) + NAD+ in the cytosol. enoyl-[acyl-carrier-protein] reductase (NADH) (n-C12:0) (EC 1.3.1.9), encoded by HMPREF1203_RS08040. MetaNetX MNXR68770.
- Dodecanoyl-ACP (n-C12:0ACP) + H+ + Malonyl-[acyl-carrier protein] => 3-Oxotetradecanoyl-[acyl-carrier protein] + acyl carrier protein + CO2 in the cytosol. 3-oxoacyl-[acyl-carrier-protein] synthase (n-C14:0) (EC 2.3.1.41), encoded by ((HMPREF1203_RS09730 or HMPREF1203_RS10160 or HMPREF1203_RS10180 or HMPREF1203_RS15740 or HMPREF1203_RS04555) and HMPREF1203_RS01480) or HMPREF1203_RS14495. MetaNetX MNXR81382.
- 3-Oxotetradecanoyl-[acyl-carrier protein] + H+ + NADPH <=> (R)-3-Hydroxytetradecanoyl-[acyl-carrier protein] + NADP+ in the cytosol. 3-oxoacyl-[acyl-carrier-protein] reductase (n-C14:0) (EC 1.1.1.100), encoded by HMPREF1203_RS05435 or HMPREF1203_RS09725 or HMPREF1203_RS10165 or HMPREF1203_RS11695 or HMPREF1203_RS14185. MetaNetX MNXR68185.
- (R)-3-Hydroxytetradecanoyl-[acyl-carrier protein] => H2O + trans-Tetradec-2-enoyl-[acyl-carrier protein] in the cytosol. 3-hydroxyacyl-[acyl-carrier-protein] dehydratase (n-C14:0) (EC 4.2.1.59), no gene assigned. MetaNetX MNXR68170.
- H+ + NADH + trans-Tetradec-2-enoyl-[acyl-carrier protein] => Myristoyl-ACP (n-C14:0ACP) + NAD+ in the cytosol. enoyl-[acyl-carrier-protein] reductase (NADH) (n-C14:0) (EC 1.3.1.9), encoded by HMPREF1203_RS08040. MetaNetX MNXR68773.
- H+ + Malonyl-[acyl-carrier protein] + Myristoyl-ACP (n-C14:0ACP) => 3-Oxohexadecanoyl-[acyl-carrier protein] + acyl carrier protein + CO2 in the cytosol. 3-oxoacyl-[acyl-carrier-protein] synthase (n-C16:0) (EC 2.3.1.41), encoded by (HMPREF1203_RS01480 and (HMPREF1203_RS09730 or HMPREF1203_RS10180 or HMPREF1203_RS10160 or HMPREF1203_RS15740 or HMPREF1203_RS04555)) or HMPREF1203_RS14495. MetaNetX MNXR81383.
- 3-Oxohexadecanoyl-[acyl-carrier protein] + H+ + NADPH <=> R-3-hydroxypalmitoyl-[acyl-carrier protein] + NADP+ in the cytosol. 3-oxoacyl-[acyl-carrier-protein] reductase (n-C16:0) (EC 1.1.1.100), encoded by HMPREF1203_RS14185 or HMPREF1203_RS11695 or HMPREF1203_RS10165 or HMPREF1203_RS05435 or HMPREF1203_RS09725. MetaNetX MNXR68186.
- R-3-hydroxypalmitoyl-[acyl-carrier protein] => H2O + trans-Hexadec-2-enoyl-[acyl-carrier protein] in the cytosol. 3-hydroxyacyl-[acyl-carrier-protein] dehydratase (n-C16:0) (EC 4.2.1.59), no gene assigned. MetaNetX MNXR68172.
- H+ + NADH + trans-Hexadec-2-enoyl-[acyl-carrier protein] => NAD+ + Palmitoyl-ACP (n-C16:0ACP) in the cytosol. enoyl-[acyl-carrier-protein] reductase (NADH) (n-C16:0) (EC 1.3.1.9), encoded by HMPREF1203_RS08040. MetaNetX MNXR74372.
- H+ + Malonyl-[acyl-carrier protein] + Palmitoyl-ACP (n-C16:0ACP) => 3-Oxooctadecanoyl-[acyl-carrier protein] + acyl carrier protein + CO2 in the cytosol. 3-oxoacyl-[acyl-carrier-protein] synthase (n-C18:0) (EC 2.3.1.41), encoded by HMPREF1203_RS01480 and (HMPREF1203_RS10180 or HMPREF1203_RS10160 or HMPREF1203_RS04555 or HMPREF1203_RS15740 or HMPREF1203_RS09730). MetaNetX MNXR79893.
- 3-Oxooctadecanoyl-[acyl-carrier protein] + H+ + NADPH <=> (R)-3-Hydroxyoctadecanoyl-[acyl-carrier protein] + NADP+ in the cytosol. 3-oxoacyl-[acyl-carrier-protein] reductase (n-C18:0) (EC 1.1.1.100), encoded by HMPREF1203_RS11695 or HMPREF1203_RS09725 or HMPREF1203_RS05435 or HMPREF1203_RS10165 or HMPREF1203_RS14185. MetaNetX MNXR27735.
- (R)-3-Hydroxyoctadecanoyl-[acyl-carrier protein] => H2O + trans-octadec-2-enoyl-[acyl-carrier protein] in the cytosol. 3-hydroxyacyl-[acyl-carrier-protein] dehydratase (n-C18:0) (EC 4.2.1.59), no gene assigned. MetaNetX MNXR27736.
- H+ + NADH + trans-octadec-2-enoyl-[acyl-carrier protein] => NAD+ + Octadecanoyl-ACP (n-C18:0ACP) in the cytosol. enoyl-[acyl-carrier-protein] reductase (NADH) (n-C18:0) (EC 1.3.1.9), encoded by HMPREF1203_RS08040. MetaNetX MNXR27738.
- arachidyl coenzyme A + H2O <=> arachidate + CoA + H+ in the cytosol. Palmitoyl Coenzyme A Hydrolase, encoded by HMPREF1203_RS12475. MetaNetX MNXR103462.